Pathway: D-Amino acid metabolism - Tropheryma whipplei TW08/27
KEGG pathway tws00470
Organism: Tropheryma whipplei TW08/27 (Prokaryotes > Bacteria > Actinomycetota > Tropheryma)
Genes are placed on KEGG's reference pathway by orthology. The organism may not use every step.
Class: Metabolism > Metabolism of other amino acids

[Reactions]
  L-Alanine <=> D-Alanine (R00401, EC 5.1.1.1). Catalysed by alanine racemase: alr1 (TW266), alr2 (TW267).
  D-Alanine => D-Alanyl-D-alanine. ATP + 2 D-Alanine <=> ADP + Orthophosphate + D-Alanyl-D-alanine (R01150, EC 6.3.2.4). Catalysed by D-alanine-D-alanine ligase: ddlA (TW257).
  D-Glutamine => D-Glutamate. D-Glutamine + H2O <=> D-Glutamate + Ammonia (R01579, EC 3.5.1.2). Catalysed by phosphoribosylformylglycinamidine synthase subunit PurQ / glutaminase: purQ (TW805).
  D-Glutamate => UDP-N-acetylmuramoyl-L-alanyl-D-glutamate. ATP + UDP-N-acetylmuramoyl-L-alanine + D-Glutamate <=> ADP + Orthophosphate + UDP-N-acetylmuramoyl-L-alanyl-D-glutamate (R02783, EC 6.3.2.9). Catalysed by UDP-N-acetylmuramoylalanine--D-glutamate ligase: murD (TW544).
